Valine, leucine, and isoleucine metabolism in Bacteroides xylanisolvens SD CC 1b
Subsystem of Bacteroides xylanisolvens SD CC 1b (cgj-tang/MAMBO_MCMC_run), a genome-scale metabolic model of Bacteroides xylanisolvens SD CC 1b. It holds 24 reactions and 13 genes.
The model file names no subsystems; reactions are grouped by the subsystem or pathway that their identifiers have in BiGG, VMH, KEGG or MetaCyc, so a group may be only a fragment of its pathway.

- (R)-2,3-Dihydroxy-3-methylbutanoate -> 3-methyl-2-oxobutanoate + H2O in the cytosol. dihydroxy-acid dehydratase (2,3-dihydroxy-3-methylbutanoate) (EC 4.2.1.9), encoded by 702447.3.peg.86 [g226].
- 3-Carboxy-3-hydroxy-4-methylpentanoate + CoA + H+ <-> 3-methyl-2-oxobutanoate + Acetyl-CoA + H2O in the cytosol. 3-methyl-2-oxobutanoate synthase (EC 2.3.3.13, 4.1.3.12), encoded by 702447.3.peg.229 [g8].
- 2-Oxoglutarate + L-valine <-> 3-methyl-2-oxobutanoate + L-glutamate(1-) in the cytosol. valine transaminase (EC 2.6.1.42), encoded by 702447.3.peg.1007 [g415].
- 2-Oxoglutarate + L-isoleucine <-> 3-methyl-2-oxopentanoate + L-glutamate(1-) in the cytosol. isoleucine transaminase (EC 2.6.1.42), encoded by 702447.3.peg.1007 [g415].
- 2-Oxoglutarate + L-leucine <-> 4-methyl-2-oxopentanoate + L-glutamate(1-) in the cytosol. leucine transaminase (EC 2.6.1.6), encoded by 702447.3.peg.1007 [g415].
- Acetyl-CoA + H2O + pyruvate -> (R)-2-Methylmalate + CoA + H+ in the cytosol. citramalate synthase, encoded by 702447.3.peg.232 [g192].
- (R)-2-Methylmalate <-> 2-Methylmaleate + H2O in the cytosol. (R)-2-methylmalate dehydratase, no gene assigned.
- 2-Methylmaleate + H2O <-> D-erythro-3-Methylmalate in the cytosol. 3-isopropylmalate/(R)-2-methylmalate dehydratase, no gene assigned.
- 3-Carboxy-2-hydroxy-4-methylpentanoate + NAD+ <-> 3-Carboxy-4-methyl-2-oxopentanoate + H+ + NADH in the cytosol. 3-isopropylmalate dehydrogenase (EC 1.1.1.85), encoded by 702447.3.peg.233 [g421].
- 3-Carboxy-4-methyl-2-oxopentanoate + H+ -> 4-methyl-2-oxopentanoate + CO2 in the cytosol. 2-Oxo-4-methyl-3-carboxypentanoate decarboxylation (EC 1.1.1.85), no gene assigned.
- 3-Carboxy-2-hydroxy-4-methylpentanoate <-> 2-Isopropylmaleate + H2O in the cytosol. 3-isopropylmalate dehydratase (EC 4.2.1.33), encoded by 702447.3.peg.230 [g422] and 702447.3.peg.231 [g423].
- 2-Isopropylmaleate + H2O <-> 3-Carboxy-3-hydroxy-4-methylpentanoate in the cytosol. 2-isopropylmalate hydratase (EC 4.2.1.33), encoded by 0000000.0.peg.230 [g424] and 0000000.0.peg.231 [g425].
- (R)-2,3-Dihydroxy-3-methylbutanoate + NADP+ <-> (S)-2-Acetolactate + H+ + NADPH in the cytosol. ketol-acid reductoisomerase (2,3-dihydroxy-3-methylbutanoate) (EC 1.1.1.86), encoded by 702447.3.peg.90 [g427].
- (S)-2-Acetolactate <-> 2-Oxo-3-hydroxyisovalerate in the cytosol. (S)-2-Acetolactate isomerase (EC 5.4.99.3, 1.1.1.86), encoded by 0000000.0.peg.90 [g1].
- (R)-2,3-Dihydroxy-3-methylbutanoate + NADP+ <-> 2-Oxo-3-hydroxyisovalerate + H+ + NADPH in the cytosol. ketol-acid reductoisomerase (2,3-dihydroxy-3-methylbutanoate) (EC 1.1.1.86), encoded by 702447.3.peg.90 [g427].
- 2 H2O + 3 L-leucine -> CO2 + 2 Isocaproate + Isovalerate, 3-Methylbutanoate + 3 Ammonium in the cytosol. Leucine oxidation by gut bacteria, no gene assigned.
- L-threonine -> 2-Oxobutanoate + Ammonium in the cytosol. L-threonine deaminase (EC 4.3.1.19), no gene assigned.
- 2-Oxobutanoate + Hydroxy ethyl Thiamin diphosphate <-> (S)-2-Aceto-2-hydroxybutanoate + Thiamine diphosphate in the cytosol. (S)-2-Aceto-2-hydroxybutanoate pyruvate-lyase (carboxylating) (EC 2.2.1.6), encoded by 702447.3.peg.87 [g36] and 702447.3.peg.88 [g37].
- (S)-2-Aceto-2-hydroxybutanoate <-> (R)-3-Hydroxy-3-methyl-2-oxopentanoate in the cytosol. (S)-2-Aceto-2-hydroxybutanoate isomerase (EC 1.1.1.86, 5.4.99.3), encoded by 0000000.0.peg.90 [g1].
- (R)-2,3-Dihydroxy-3-methylpentanoate + NADP+ <-> (R)-3-Hydroxy-3-methyl-2-oxopentanoate + H+ + NADPH in the cytosol. (R)-2,3-Dihydroxy-3-methylpentanoate:NADP+ oxidoreductase (EC 1.1.1.86), encoded by 0000000.0.peg.90 [g1].
- (S)-2-Aceto-2-hydroxybutanoate + H+ + NADPH <-> (R)-2,3-Dihydroxy-3-methylpentanoate + NADP+ in the cytosol. ketol-acid reductoisomerase (2-Acetolactate) (EC 1.1.1.86), encoded by 702447.3.peg.90 [g427].
- (R)-2,3-Dihydroxy-3-methylpentanoate -> 3-methyl-2-oxopentanoate + H2O in the cytosol. Dihydroxy-acid dehydratase (2,3-dihydroxy-3-methylpentanoate) (EC 4.2.1.9), encoded by 702447.3.peg.86 [g226].
- S-Acetyldihydrolipoamide + Thiamine diphosphate -> Hydroxy ethyl Thiamin diphosphate + lipoamide in the cytosol. Lipoamide synthase (EC 1.2.4.1), no gene assigned.
- 4 H2O + 5 L-valine -> CO2 + H+ + 6 Isobutyrate, 2-Methylpropanoate + 5 Ammonium in the cytosol. Valine oxidation by gut bacteria, no gene assigned.

Genes: 0000000.0.peg.90, 702447.3.peg.229, 702447.3.peg.87, 702447.3.peg.88, 702447.3.peg.232, 702447.3.peg.86, 702447.3.peg.1007, 702447.3.peg.233, 702447.3.peg.230, 702447.3.peg.231, 0000000.0.peg.230, 0000000.0.peg.231, 702447.3.peg.90